Pathway: ABC transporters - Staphylococcus aureus subsp. aureus NCTC8325
KEGG pathway sao02010
Organism: Staphylococcus aureus subsp. aureus NCTC8325 (Prokaryotes > Bacteria > Bacilli > Staphylococcus)
Genes are placed on KEGG's reference pathway by orthology. The organism may not use every step.
Class: Environmental Information Processing > Membrane transport

Interactions and regulation (reference wiring, genes placed by orthology):
* Key: -> activation, -| inhibition, => induced expression, =| repressed expression, --- binding, -+- dissociation, ..> indirect effect, -/- lost interaction, ... state change.
* Orthophosphate is linked to the complex of SAOUHSC_01385 [pstB] + SAOUHSC_01386 [pstA] + SAOUHSC_01387 [pstC] + SAOUHSC_01389 [pstS] (relation type not given)
* Orthophosphoric monoester is linked to the complex of SAOUHSC_00104 [phnC] + SAOUHSC_00102 [phnE]/SAOUHSC_00103 [phnE] + SAOUHSC_00105 [phnD] (relation type not given)
* Teichoic acid is linked to the complex of SAOUHSC_00641 [tagH]/SAOUHSC_02009 [tagH] + SAOUHSC_00642 [tagG]/SAOUHSC_02008 [tagG] (relation type not given)
* Hemine is linked to the complex of SAOUHSC_02640 [hrtA] + SAOUHSC_02641 [hrtB] (relation type not given)
* Spermidine/Putrescine is linked to the complex of SAOUHSC_01046 [potA] + SAOUHSC_01047 [potB] + SAOUHSC_01048 [potC] + SAOUHSC_01049 [potD] (relation type not given)
* Molybdate is linked to the complex of SAOUHSC_02546 [modC] + SAOUHSC_02547 [modB] + SAOUHSC_02549 [modA] (relation type not given)
* L-Cystine is linked to the complex of SAOUHSC_02697 [tcyC] + SAOUHSC_02698 [tcyB] + SAOUHSC_02699 [tcyA] (relation type not given)
* Bacitracin is linked to the complex of SAOUHSC_03036 [bceA] + SAOUHSC_03037 [bceB] (relation type not given)
* L-Arginine/L-Lysine/L-Histidine is linked to the complex of SAOUHSC_01991 [artQ] + SAOUHSC_01990 [artR] (relation type not given)
* Maltose/Maltodextrin is linked to SAOUHSC_00175 [msmX] (relation type not given)
* Betaine/Choline/L-Proline is linked to the complex of SAOUHSC_00731 [opuA]/SAOUHSC_02744 [opuA] + SAOUHSC_02741 [opuBD]/SAOUHSC_02743 [opuBD] + SAOUHSC_00732 [opuC]/SAOUHSC_02742 [opuC] (relation type not given)
* Galactose oligosaccharide/Cyclomaltodextrin/Maltodextrin is linked to the complex of SAOUHSC_00175 [msmX] + SAOUHSC_00178 [ganQ] + SAOUHSC_00177 [ganP] + SAOUHSC_00176 [cycB] (relation type not given)
* Bacitracin is linked to the complex of SAOUHSC_02954 [braD] + SAOUHSC_02953 [braE] (relation type not given)
* Colistin sulfate/Polymyxin B is linked to the complex of SAOUHSC_00667 [vraF] + SAOUHSC_00668 [vraG] (relation type not given)
* Melibiose/Raffinose/Isomaltotriose is linked to SAOUHSC_00175 [msmX] (relation type not given)
* Mannitol/D-Sorbitol is linked to SAOUHSC_00175 [msmX] (relation type not given)
* D-Methionine is linked to the complex of SAOUHSC_00423 [metN]/SAOUHSC_00842 [metN] + SAOUHSC_00424 [metI]/SAOUHSC_00843 [metI] + SAOUHSC_00426 [metQ]/SAOUHSC_00844 [metQ] (relation type not given)
* Sucrose/Maltose/alpha,alpha-Trehalose is linked to SAOUHSC_00175 [msmX] (relation type not given)
* Oligopeptide is linked to the complex of SAOUHSC_00926 [oppF] + SAOUHSC_00925 [oppD] + SAOUHSC_00924 [oppC] + SAOUHSC_00923 [oppB] + SAOUHSC_00927 [oppA] (relation type not given)
* Nickel(2+) is linked to the complex of SAOUHSC_02763 [nikE] + SAOUHSC_02764 [nikD] + SAOUHSC_02765 [nikC] + SAOUHSC_02766 [nikB] + SAOUHSC_02767 [nikA] (relation type not given)
* Cellobiose is linked to SAOUHSC_00175 [msmX] (relation type not given)
* alpha-1,5-L-Arabinobiose/alpha-1,5-L-Arabinotriose/alpha-1,5-L-Arabinotetraose is linked to SAOUHSC_00175 [msmX] (relation type not given)
* Chitobiose is linked to SAOUHSC_00175 [msmX] (relation type not given)
* Fe(III)dicitrate is linked to the complex of SAOUHSC_02430 [fecB] + SAOUHSC_02428 [fecC] + SAOUHSC_02427 [fecD] (relation type not given)
* Manganese is linked to the complex of SAOUHSC_00637 [mntA] + SAOUHSC_00636 [mntB] + SAOUHSC_00634 [mntC] (relation type not given)
* D-Glucose/D-Mannose is linked to SAOUHSC_00175 [msmX] (relation type not given)
* Zinc cation is linked to the complex of SAOUHSC_01657 [znuC] + SAOUHSC_01656 [znuB] + SAOUHSC_02690 [znuA] (relation type not given)
* Biotin is linked to SAOUHSC_02552 [bioY] (relation type not given)
* Biotin is linked to the complex of SAOUHSC_02481 [ecfT]/SAOUHSC_01019 [ecfT]/SAOUHSC_03018 [ecfT] + cbiO + SAOUHSC_02552 [bioY] (relation type not given)

Genes:
* SAOUHSC_02549: molybdenum ABC transporter substrate-binding protein [K02020]
* SAOUHSC_02547: molybdenum ABC transporter permease [K02018]
* SAOUHSC_02546: molybdenum transport ATP-binding protein ModC [K02017; EC 7.3.2.5]
* SAOUHSC_01049: spermidine/putrescine ABC transporter substrate-binding protein [K11069]
* SAOUHSC_01048: spermidine/putrescine ABC transporter permease [K11070]
* SAOUHSC_01047: spermidine/putrescine ABC transporter permease [K11071]
* SAOUHSC_01046: ABC transporter [K11072; EC 7.6.2.11]
* SAOUHSC_00732: amino acid ABC transporter permease [K05845]
* SAOUHSC_02742: amino acid transporter [K05845]
* SAOUHSC_02741: amino acid ABC transporter permease [K05846]
* SAOUHSC_02743: amino acid ABC transporter permease [K05846]
* SAOUHSC_00731: ABC transporter [K05847; EC 7.6.2.9]
* SAOUHSC_02744: amino acid ABC transporter ATP-binding protein [K05847; EC 7.6.2.9]
* SAOUHSC_00175: multiple sugar-binding transport ATP-binding protein [K10112; EC 7.5.2.-]
* SAOUHSC_00176: extracellular solute-binding protein [K15770]
* SAOUHSC_00177: maltose ABC transporter permease [K15771]
* SAOUHSC_00178: maltose ABC transporter permease [K15772]
* SAOUHSC_00240: D-ribose pyranase [K06726; EC 5.4.99.62]
* SAOUHSC_01389: phosphate ABC transporter substrate-binding protein [K02040]
* SAOUHSC_01387: hypothetical protein [K02037]
* SAOUHSC_01386: phosphate ABC transporter permease [K02038]
* SAOUHSC_01385: phosphate transporter ATP-binding protein [K02036; EC 7.3.2.1]
* SAOUHSC_00105: phosphonate ABC transporter substrate-binding protein [K02044]
* SAOUHSC_00102: phosphonates ABC transporter permease [K02042]
* SAOUHSC_00103: phosphonates ABC transporter permease [K02042]
* SAOUHSC_00104: amino acid ABC transporter ATP-binding protein [K02041; EC 7.3.2.2]
* SAOUHSC_02699: hypothetical protein [K02424]
* SAOUHSC_02698: amino acid ABC transporter permease [K10009]
* SAOUHSC_02697: amino acid ABC transporter ATP-binding protein [K10010; EC 7.4.2.1]
* SAOUHSC_01991: ABC transporter permease [K17077]
* SAOUHSC_01990: amino acid ABC transporter ATP-binding protein [K23060; EC 7.4.2.1]
* SAOUHSC_00426: ABC transporter substrate-binding protein [K02073]
* SAOUHSC_00844: hypothetical protein [K02073]
* SAOUHSC_00424: ABC transporter permease [K02072]
* SAOUHSC_00843: hypothetical protein [K02072]
* SAOUHSC_00423: hypothetical protein [K02071]
* SAOUHSC_00842: ABC transporter ATP-binding protein [K02071]
* SAOUHSC_00927: oligopeptide ABC transporter substrate-binding protein [K15580]
* SAOUHSC_00923: hypothetical protein [K15581]
* SAOUHSC_00924: hypothetical protein [K15582]
* SAOUHSC_00925: hypothetical protein [K15583]
* SAOUHSC_00926: oligopeptide ABC transporter ATP-binding protein [K10823]
* SAOUHSC_02767: peptide ABC transporter substrate-binding protein [K15584]
* SAOUHSC_02766: peptide ABC transporter permease [K15585]
* SAOUHSC_02765: nickel ABC transporter permease [K15586]
* SAOUHSC_02764: peptide ABC transporter ATP-binding protein [K15587; EC 7.2.2.11]
* SAOUHSC_02763: peptide ABC transporter ATP-binding protein [K10824; EC 7.2.2.11]
* SAOUHSC_02430: ABC transporter substrate-binding protein [K23181]
* SAOUHSC_02427: hypothetical protein [K23182]
* SAOUHSC_02428: hypothetical protein [K23183]
* SAOUHSC_00634: ABC transporter substrate-binding protein [K19975]
* SAOUHSC_00636: iron (chelated) ABC transporter permease [K19976]
* SAOUHSC_00637: hypothetical protein [K19973; EC 7.2.2.5]
* SAOUHSC_02690: hypothetical protein [K09815]
* SAOUHSC_01656: hypothetical protein [K09816]
* SAOUHSC_01657: ABC transporter [K09817; EC 7.2.2.20]
* SAOUHSC_02552: hypothetical protein [K03523]
* SAOUHSC_02481: cobalt transport protein [K16785]
* SAOUHSC_01019: hypothetical protein [K16785]
* SAOUHSC_03018: hypothetical protein [K16785]
* cbiO (SAOUHSC_02483): cobalt transporter ATP-binding subunit [K16786; EC 7.-.-.-]
* cbiO (SAOUHSC_02482): cobalt transporter ATP-binding subunit [K16787; EC 7.-.-.-]
* SAOUHSC_00642: teichoic acid biosynthesis protein [K09692]
* SAOUHSC_02008: hypothetical protein [K09692]
* SAOUHSC_00641: teichoic acids export protein ATP-binding subunit [K09693; EC 7.5.2.4]
* SAOUHSC_02009: hypothetical protein [K09693; EC 7.5.2.4]
* SAOUHSC_02641: permease domain-containing protein [K09813]
* SAOUHSC_02640: hypothetical protein [K09814; EC 7.6.2.-]
* SAOUHSC_03037: permease [K11632]
* SAOUHSC_03036: ABC transporter ATP-binding protein [K11631]
* SAOUHSC_01947: hypothetical protein [K20491]
* SAOUHSC_01945: hypothetical protein [K20494]
* SAOUHSC_01948: ABC transporter [K20490]
* SAOUHSC_02833: hypothetical protein [K16916]
* SAOUHSC_02832: hypothetical protein [K16917]
* SAOUHSC_02953: permease domain-containing protein [K19084]
* SAOUHSC_02954: ABC transporter ATP-binding protein [K19083]
* SAOUHSC_00668: ABC transporter permease [K19080]
* SAOUHSC_00667: ABC transporter ATP-binding protein [K19079]
* SAOUHSC_02719: hypothetical protein [K14698; EC 7.-.-.-]
* SAOUHSC_02718: hypothetical protein [K14699; EC 7.-.-.-]
* SAOUHSC_00647: hypothetical protein [K18104; EC 7.6.2.2]
* SAOUHSC_00693: hypothetical protein [K16012]
* SAOUHSC_00692: hypothetical protein [K16013]
